Glycerolipid metabolism in Gardnerella vaginalis
Subsystem of 2702.181 (emmamglass/Gardnerella_Pangenome), a genome-scale metabolic model of Gardnerella vaginalis. It holds 6 reactions and 9 genes.
The model file names no subsystems; reactions are grouped by the subsystem or pathway that their identifiers have in BiGG, VMH, KEGG or MetaCyc, so a group may be only a fragment of its pathway.
The model names genes by KEGG entries, such as cdo:CDOO_12615. These are probably homologs, not this organism's own genes.

1. Acyl-Coa:1,2-Diacyl-Sn-Glycerol O-Acyltransferase, EC 2.3.1.20
   Triglyceride + CoA ⇌ 1,2-Diacyl-sn-glycerol + Acyl-CoA  (cytosol)
   Genes: cdo:CDOO_12615

2. ATP:1,2-diacylglycerol 3-phosphotransferase, EC 2.7.1.107
   ATP + 1,2-Diacyl-sn-glycerol ⇌ 1,2-diacyl-sn-glycerol 3-phosphate + ADP + H+  (cytosol)
   Genes: bado:BBMN23_0398 or apr:Apre_0330

3. Acyl-Coa:1-Acyl-Sn-Glycerol-3-Phosphate 2-O-Acyltransferase, EC 2.3.1.51
   CoA + 2 H+ + 1,2-diacyl-sn-glycerol 3-phosphate ⇌ 1-Acyl-sn-glycerol 3-phosphate + Acyl-CoA  (cytosol)
   Genes: air:NCTC12972_01129 or gva:HMPREF0424_0688

4. UDPglucose:1,2-diacylglycerol 3-D-glucosyltransferase, EC 2.4.1.157, 2.4.1.336
   UDP-glucose + 1,2-Diacyl-sn-glycerol ⇌ Glcbeta1->3acyl2Gro + UDP  (cytosol)
   Genes: gvg:HMPREF0421_20434

5. Phosphatidylglycerol:Membrane-Derived-Oligosaccharide-D-Glucose Glycerophosphotransferase, EC 2.7.8.20
   Diglucosyl-diacylglycerol + Phosphatidylglycerol ⇌ Glycerophosphoglycoglycerolipid + 1,2-Diacyl-sn-glycerol  (cytosol)
   Genes: ctet:BN906_02139

6. Sn-Glycerol-3-Phosphate Phosphohydrolase, EC 3.1.3.21
   Glycerol-3-phosphate + H2O → Glycerol + Phosphate  (cytosol)
   Genes: gva:HMPREF0424_0678 or gom:D7316_01316